# Cardiolipin Biosynthesis CL(20:3(11Z,14Z,17Z)/20:2(11Z,14Z)/22:5(7Z,10Z,13Z,16Z,19Z)/18:4(6Z,9Z,12Z,15Z)) (SMP0246956)

Organism: Homo sapiens
Category: Metabolite Pathway / Metabolic

## Description
Cardiolipin (CL) is an important component of the inner mitochondrial membrane where it constitutes about 20% of the total lipid composition. It is essential for the optimal function of numerous enzymes that are involved in mitochondrial energy metabolism (Wikipedia). Cardiolipin biosynthesis occurs mainly in the mitochondria, but there also exists an alternative synthesis route for CDP-diacylglycerol that takes place in the endoplasmic reticulum. This second route may supplement this pathway. All membrane-localized enzymes are coloured dark green in the image. First, dihydroxyacetone phosphate (or glycerone phosphate) from glycolysis is used by the cytosolic enzyme glycerol-3-phosphate dehydrogenase [NAD(+)] to synthesize sn-glycerol 3-phosphate. Second, the mitochondrial outer membrane enzyme glycerol-3-phosphate acyltransferase esterifies an acyl-group to the sn-1 position of sn-glycerol 3-phosphate to form 1-acyl-sn-glycerol 3-phosphate (lysophosphatidic acid or LPA). Third, the enzyme 1-acyl-sn-glycerol-3-phosphate acyltransferase converts LPA into phosphatidic acid (PA or 1,2-diacyl-sn-glycerol 3-phosphate) by esterifying an acyl-group to the sn-2 position of the glycerol backbone. PA is then transferred to the inner mitochondrial membrane to continue cardiolipin synthesis. Fourth, magnesium-dependent phosphatidate cytidylyltransferase catalyzes the conversion of PA into CDP-diacylglycerol. Fifth, CDP-diacylglycerol--glycerol-3-phosphate 3-phosphatidyltransferase synthesizes phosphatidylglycerophosphate (PGP). Sixth, phosphatidylglycerophosphatase and protein-tyrosine phosphatase dephosphorylates PGP to form phosphatidylglycerol (PG). Last, cardiolipin synthase catalyzes the synthesis of cardiolipin by transferring a phosphatidyl group from a second CDP-diacylglycerol to PG. It requires a divalent metal cation cofactor.

## Proteins
Glycerol-3-phosphate dehydrogenase [NAD(+)], cytoplasmic (GPD1, P21695); 1-Acyl-sn-glycerol-3-phosphate acyltransferase epsilon (AGPAT5, Q9NUQ2); Phosphatidate cytidylyltransferase 2 (CDS2, O95674); CDP-diacylglycerol--glycerol-3-phosphate 3-phosphatidyltransferase, mitochondrial (PGS1, Q32NB8); Phosphatidylglycerophosphatase and protein-tyrosine phosphatase 1 (PTPMT1, Q8WUK0); Cardiolipin synthase (CRLS1, Q9UJA2); Glycerol-3-phosphate acyltransferase

## Genes in the diagram
GPAM

## Metabolites
Coenzyme A; Cytidine monophosphate; Cytidine triphosphate; Dihydroxyacetone phosphate; Eicosadienoyl-CoA; Eicosatrienoyl-CoA; Glycerol 3-phosphate; Hydrogen Ion; NAD; NADH; PG(16:0/16:0); Phosphate; Pyrophosphate; Water

## Reactions among these elements
1. Dihydroxyacetone phosphate + NADH => Glycerol 3-phosphate + NAD; catalysed by Glycerol-3-phosphate dehydrogenase [NAD(+)], cytoplasmic (GPD1)

## References
PMID 16678169, PMID 21173190, PMID 22409430, PMID 18238778, PMID 16460752, PMID 24549054, PMID 7772607, PMID 14702039, PMID 17974005